ecoli_k12 (kshitijtandon/fisabio-gapseq-workshop): 4-hydroxyacetophenone degradation
Organism: an organism or community that the file does not name
4 reactions and 8 genes.

1. 4-Hydroxymuconic-semialdehyde:NAD+ oxidoreductase (rxn03551_c0), EC 1.2.1.61
   H2O + NAD + 4-Hydroxymuconic semialdehyde → 2 H+ + NADH + Maleylacetate  (cytosol)
   Genes: NP_414846.1 or NP_415816.1 or NP_415903.4 or NP_415933.1 or NP_415961.1 or NP_416042.2 or NP_417147.1 or NP_418045.4

2. 3-oxoadipate:NAD+ oxidoreductase (rxn02141_c0), EC 1.3.1.32
   H+ + NADH + Maleylacetate → NAD + 3-Oxoadipate  (cytosol)
   Genes: NP_414846.1 or NP_415816.1 or NP_415903.4 or NP_415933.1 or NP_415961.1 or NP_416042.2 or NP_417147.1 or NP_418045.4

3. 3-oxoadipate:NADP+ oxidoreductase (rxn02142_c0), EC 1.3.1.32
   H+ + NADPH + Maleylacetate → NADP + 3-Oxoadipate  (cytosol)
   Genes: NP_414846.1 or NP_415816.1 or NP_415903.4 or NP_415933.1 or NP_415961.1 or NP_416042.2 or NP_417147.1 or NP_418045.4

4. maleylacetate reductase (rxn16086_c0), EC 1.3.1.32
   H+ + NADH + 5-Methylmaleylacetate → NAD + 2-Methyl-3-oxoadipate  (cytosol)
   Genes: NP_414846.1 or NP_415816.1 or NP_415903.4 or NP_415933.1 or NP_415961.1 or NP_416042.2 or NP_417147.1 or NP_418045.4